pentose phosphate pathway (oxidative branch) I in an organism or community that the file does not name
Subsystem of bin_001 (David-Lee86/min-com-choc), a genome-scale metabolic model of an organism or community that the file does not name. It holds 3 reactions and 5 genes.

1. D-Glucose-6-phosphate:NADP+ 1-oxoreductase (GLU6PDEHYDROG-RXN)
   D-glucopyranose 6-phosphate + NADP+ -> 6-phospho D-glucono-1,5-lactone + NADPH + H+  (cytosol)
   Genes: (bin_001_contig9_231680_233224_+) or (bin_001_contig3_412198_413736_+) or (bin_001_contig8_358418_359887_+)

2. 6-Phospho-D-glucono-1,5-lactone lactonohydrolase (6PGLUCONOLACT-RXN)
   6-phospho D-glucono-1,5-lactone + H2O -> H+ + D-gluconate 6-phosphate  (cytosol)
   Genes: bin_001_contig9_234156_234896_+

3. 6-Phospho-D-gluconate:NADP+ 2-oxidoreductase (decarboxylating) (RXN-9952)
   D-gluconate 6-phosphate + NADP+ -> D-ribulose 5-phosphate + CO2 + NADPH  (cytosol)
   Genes: bin_001_contig9_230550_231545_+